Biosynthesis of nucleotide sugars - Limnobaculum parvum
KEGG pathway lpv01250
Organism: Limnobaculum parvum (Prokaryotes > Bacteria > Enterobacteria > Limnobaculum)
The steps and any description are KEGG's general ones. This genome's genes are matched to them by orthology.
Class: Pathway map

## UDP-MurNAc biosynthesis, Fru-6P => UDP-MurNAc (module M00995, complete in this genome)
1. D-Fructose 6-phosphate => D-Glucosamine 6-phosphate. L-Glutamine + D-Fructose 6-phosphate <=> L-Glutamate + D-Glucosamine 6-phosphate (R00768, EC 2.6.1.16). Catalysed by glutamine---fructose-6-phosphate transaminase (isomerizing): glmS (HYN51_09965).
2. D-Glucosamine 6-phosphate => alpha-D-Glucosamine 1-phosphate. alpha-D-Glucosamine 1-phosphate <=> D-Glucosamine 6-phosphate (R02060, EC 5.4.2.10). Catalysed by phosphoglucosamine mutase: HYN51_12170.
3. alpha-D-Glucosamine 1-phosphate => N-Acetyl-alpha-D-glucosamine 1-phosphate. Acetyl-CoA + alpha-D-Glucosamine 1-phosphate <=> CoA + N-Acetyl-alpha-D-glucosamine 1-phosphate (R05332, EC 2.3.1.157). Catalysed by bifunctional UDP-N-acetylglucosamine pyrophosphorylase / glucosamine-1-phosphate N-acetyltransferase: glmU (HYN51_09970).
4. N-Acetyl-alpha-D-glucosamine 1-phosphate => UDP-N-acetyl-alpha-D-glucosamine. UTP + N-Acetyl-alpha-D-glucosamine 1-phosphate <=> Diphosphate + UDP-N-acetyl-alpha-D-glucosamine (R00416, EC 2.7.7.23). Catalysed by bifunctional UDP-N-acetylglucosamine pyrophosphorylase / glucosamine-1-phosphate N-acetyltransferase: glmU.
5. UDP-N-acetyl-alpha-D-glucosamine => UDP-N-acetyl-3-(1-carboxyvinyl)-D-glucosamine. Phosphoenolpyruvate + UDP-N-acetyl-alpha-D-glucosamine <=> UDP-N-acetyl-3-(1-carboxyvinyl)-D-glucosamine + Orthophosphate (R00660, EC 2.5.1.7). Catalysed by UDP-N-acetylglucosamine 1-carboxyvinyltransferase: murA (HYN51_07445).
6. UDP-N-acetyl-3-(1-carboxyvinyl)-D-glucosamine => UDP-N-acetylmuramate. UDP-N-acetylmuramate + NAD+ <=> UDP-N-acetyl-3-(1-carboxyvinyl)-D-glucosamine + NADH + H+ (R03191, EC 1.3.1.98). Catalysed by UDP-N-acetylmuramate dehydrogenase: HYN51_11175. Alternatively: UDP-N-acetylmuramate + NADP+ <=> UDP-N-acetyl-3-(1-carboxyvinyl)-D-glucosamine + NADPH + H+ (R03192, EC 1.3.1.98). Catalysed by UDP-N-acetylmuramate dehydrogenase: HYN51_11175.

## ADP-LDmanHep biosynthesis, sedoheptulose-7P => ADP-LDmanHep (module M00064, complete in this genome)
1. Sedoheptulose 7-phosphate <=> D-glycero-beta-D-manno-Heptose 7-phosphate (R05645, EC 5.3.1.28). Catalysed by D-sedoheptulose 7-phosphate isomerase: HYN51_14875.
2. D-glycero-beta-D-manno-Heptose 7-phosphate => D-glycero-beta-D-manno-Heptose 1,7-bisphosphate. ATP + D-glycero-beta-D-manno-Heptose 7-phosphate <=> ADP + D-glycero-beta-D-manno-Heptose 1,7-bisphosphate (R05646, EC 2.7.1.167). Catalysed by D-beta-D-heptose 7-phosphate kinase / D-beta-D-heptose 1-phosphate adenosyltransferase: HYN51_06870.
3. D-glycero-beta-D-manno-Heptose 1,7-bisphosphate => D-glycero-beta-D-manno-Heptose 1-phosphate. D-glycero-beta-D-manno-Heptose 1,7-bisphosphate + H2O <=> D-glycero-beta-D-manno-Heptose 1-phosphate + Orthophosphate (R05647, EC 3.1.3.82). Catalysed by D-glycero-D-manno-heptose 1,7-bisphosphate phosphatase: HYN51_13755.
4. D-glycero-beta-D-manno-Heptose 1-phosphate => ADP-D-glycero-beta-D-manno-heptose. ATP + D-glycero-beta-D-manno-Heptose 1-phosphate <=> Diphosphate + ADP-D-glycero-beta-D-manno-heptose (R05644, EC 2.7.7.70). Catalysed by D-beta-D-heptose 7-phosphate kinase / D-beta-D-heptose 1-phosphate adenosyltransferase: HYN51_06870.
5. ADP-D-glycero-beta-D-manno-heptose <=> ADP-L-glycero-beta-D-manno-heptose (R05176, EC 5.1.3.20). Catalysed by ADP-L-glycero-D-manno-heptose 6-epimerase: HYN51_08990.

## CMP-KDO biosynthesis, ribulose-5P => CMP-KDO (module M00063, complete in this genome)
1. D-Ribulose 5-phosphate => D-Arabinose 5-phosphate. D-Arabinose 5-phosphate <=> D-Ribulose 5-phosphate (R01530, EC 5.3.1.13). Catalysed by arabinose-5-phosphate isomerase: HYN51_07485.
2. D-Arabinose 5-phosphate => 3-Deoxy-D-manno-octulosonate 8-phosphate. 3-Deoxy-D-manno-octulosonate 8-phosphate + Orthophosphate <=> Phosphoenolpyruvate + D-Arabinose 5-phosphate + H2O (R03254, EC 2.5.1.55). Catalysed by 2-dehydro-3-deoxyphosphooctonate aldolase (KDO 8-P synthase): HYN51_02440.
3. 3-Deoxy-D-manno-octulosonate 8-phosphate => 3-Deoxy-D-manno-octulosonate. 3-Deoxy-D-manno-octulosonate 8-phosphate + H2O <=> 3-Deoxy-D-manno-octulosonate + Orthophosphate (R03350, EC 3.1.3.45). Catalysed by 3-deoxy-D-manno-octulosonate 8-phosphate phosphatase (KDO 8-P phosphatase): kdsC (HYN51_07490).
4. 3-Deoxy-D-manno-octulosonate => CMP-3-deoxy-D-manno-octulosonate. CTP + 3-Deoxy-D-manno-octulosonate <=> Diphosphate + CMP-3-deoxy-D-manno-octulosonate (R03351, EC 2.7.7.38). Catalysed by 3-deoxy-manno-octulosonate cytidylyltransferase (CMP-KDO synthetase): HYN51_16095.

## Und-P-alpha-L-Ara4N biosynthesis, UDP-Glc => UDP-L-Ara4FN => Und-P-alpha-L-Ara4N (module M00761, complete in this genome)
1. UDP-glucose => UDP-glucuronate. UDP-glucose + H2O + 2 NAD+ <=> UDP-glucuronate + 2 NADH + 2 H+ (R00286, EC 1.1.1.22). Catalysed by UDPglucose 6-dehydrogenase: HYN51_00200.
2. UDP-glucuronate => UDP-L-Ara4O. UDP-glucuronate + NAD+ <=> UDP-L-Ara4O + CO2 + NADH + H+ (R07658, EC 1.1.1.305). Catalysed by UDP-4-amino-4-deoxy-L-arabinose formyltransferase / UDP-glucuronic acid dehydrogenase (UDP-4-keto-hexauronic acid decarboxylating): HYN51_11420.
3. UDP-L-Ara4O => UDP-L-Ara4N. UDP-L-Ara4O + L-Glutamate <=> UDP-L-Ara4N + 2-Oxoglutarate (R07659, EC 2.6.1.87). Catalysed by UDP-4-amino-4-deoxy-L-arabinose-oxoglutarate aminotransferase: HYN51_11410.
4. UDP-L-Ara4N => UDP-L-Ara4FN. 10-Formyltetrahydrofolate + UDP-L-Ara4N <=> Tetrahydrofolate + UDP-L-Ara4FN (R07660, EC 2.1.2.13). Catalysed by UDP-4-amino-4-deoxy-L-arabinose formyltransferase / UDP-glucuronic acid dehydrogenase (UDP-4-keto-hexauronic acid decarboxylating): HYN51_11420.
5. UDP-L-Ara4FN => Undecaprenyl phosphate alpha-L-Ara4FN. UDP-L-Ara4FN + di-trans,poly-cis-Undecaprenyl phosphate <=> Undecaprenyl phosphate alpha-L-Ara4FN + UDP (R07661, EC 2.4.2.53). Catalysed by undecaprenyl-phosphate 4-deoxy-4-formamido-L-arabinose transferase: HYN51_11415.
6. Undecaprenyl phosphate alpha-L-Ara4FN => Undecaprenyl phosphate alpha-L-Ara4N. Undecaprenyl phosphate alpha-L-Ara4FN + H2O <=> Undecaprenyl phosphate alpha-L-Ara4N + Formate (R07662, EC 3.5.1.-). Catalysed by undecaprenyl phosphate-alpha-L-ara4FN deformylase: HYN51_11425.

## dTDP-L-Rha biosynthesis, Glc-1P => dTDP-L-Rha (module M00793, complete in this genome)
1. D-Glucose 1-phosphate => dTDP-glucose. dTTP + D-Glucose 1-phosphate <=> Diphosphate + dTDP-glucose (R02328, EC 2.7.7.24). Catalysed by glucose-1-phosphate thymidylyltransferase: rfbA (HYN51_09725).
2. dTDP-glucose => dTDP-4-oxo-6-deoxy-D-glucose. dTDP-glucose <=> dTDP-4-oxo-6-deoxy-D-glucose + H2O (R06513, EC 4.2.1.46). Catalysed by dTDP-glucose 4,6-dehydratase: HYN51_09730.
3. dTDP-4-oxo-6-deoxy-D-glucose <=> dTDP-4-dehydro-beta-L-rhamnose (R06514, EC 5.1.3.13). Catalysed by dTDP-4-dehydrorhamnose 3,5-epimerase: rfbC (HYN51_14545), rfbC (HYN51_14595).
4. dTDP-4-dehydro-beta-L-rhamnose => dTDP-L-rhamnose. dTDP-L-rhamnose + NADP+ <=> dTDP-4-dehydro-beta-L-rhamnose + NADPH + H+ (R02777, EC 1.1.1.133). Catalysed by dTDP-4-dehydrorhamnose reductase: HYN51_14540, rfbD (HYN51_14600).

## dTDP-D-Fuc4NAc biosynthesis, Glc-1P => dTDP-D-Fuc4NAc (module M01025, complete in this genome)
1. D-Glucose 1-phosphate => dTDP-glucose. Reaction R02328 (rfbA), as in step 1 of module M00793.
2. dTDP-glucose => dTDP-4-oxo-6-deoxy-D-glucose. Reaction R06513 (HYN51_09730), as in step 2 of module M00793.
3. dTDP-4-oxo-6-deoxy-D-glucose => dTDP-4-amino-4,6-dideoxy-D-galactose. dTDP-4-amino-4,6-dideoxy-D-galactose + 2-Oxoglutarate <=> dTDP-4-oxo-6-deoxy-D-glucose + L-Glutamate (R04438, EC 2.6.1.59). Catalysed by dTDP-4-amino-4,6-dideoxygalactose transaminase: HYN51_09715.
4. dTDP-4-amino-4,6-dideoxy-D-galactose => dTDP-4-acetamido-4,6-dideoxy-alpha-D-galactose. Acetyl-CoA + dTDP-4-amino-4,6-dideoxy-D-galactose <=> CoA + dTDP-4-acetamido-4,6-dideoxy-alpha-D-galactose (R10142, EC 2.3.1.210). Catalysed by dTDP-4-amino-4,6-dideoxy-D-galactose acyltransferase: HYN51_09720.

## UDP-Gal biosynthesis, Gal => UDP-Gal (module M00554, complete in this genome)
1. alpha-D-Galactose => alpha-D-Galactose 1-phosphate. ATP + alpha-D-Galactose <=> ADP + alpha-D-Galactose 1-phosphate (R01092, EC 2.7.1.6). Catalysed by galactokinase: HYN51_03110.
2. alpha-D-Galactose 1-phosphate => UDP-alpha-D-galactose. UDP-glucose + alpha-D-Galactose 1-phosphate <=> D-Glucose 1-phosphate + UDP-alpha-D-galactose (R00955, EC 2.7.7.12). Catalysed by UDPglucose--hexose-1-phosphate uridylyltransferase: HYN51_03105.

## UDP-ManNAcA biosynthesis, UDP-GlcNAc => UDP-ManNAcA (module M01014, complete in this genome)
1. UDP-N-acetyl-alpha-D-glucosamine <=> UDP-N-acetyl-D-mannosamine (R00420, EC 5.1.3.14). Catalysed by UDP-N-acetylglucosamine 2-epimerase (non-hydrolysing): HYN51_09740.
2. UDP-N-acetyl-D-mannosamine => UDP-N-acetyl-D-mannosaminouronate. UDP-N-acetyl-D-mannosamine + 2 NAD+ + H2O <=> UDP-N-acetyl-D-mannosaminouronate + 2 NADH + 2 H+ (R03317, EC 1.1.1.336). Catalysed by UDP-N-acetyl-D-mannosaminuronic acid dehydrogenase: HYN51_09735.

## UDP-Glc biosynthesis, Glc => UDP-Glc (module M00549, partly present)
1. alpha-D-Glucose => alpha-D-Glucose 6-phosphate. Reaction R01786 or R02189. No gene is listed for this step.
2. alpha-D-Glucose 6-phosphate => D-Glucose 1-phosphate. D-Glucose 1-phosphate <=> alpha-D-Glucose 6-phosphate (R00959, EC 5.4.2.2). Catalysed by phosphoglucomutase: HYN51_03315.
3. D-Glucose 1-phosphate => UDP-glucose. UTP + D-Glucose 1-phosphate <=> Diphosphate + UDP-glucose (R00289, EC 2.7.7.9). Catalysed by UTP--glucose-1-phosphate uridylyltransferase: HYN51_00195.

## GDP-DDmanHep biosynthesis, sedoheptulose-7P => GDP-DDmanHep (module M01028, partly present)
1. Sedoheptulose 7-phosphate <=> D-glycero-alpha-D-manno-Heptose 7-phosphate (R09769, EC 5.3.1.28). Catalysed by D-sedoheptulose 7-phosphate isomerase: HYN51_14875.
2. D-glycero-alpha-D-manno-Heptose 7-phosphate => D-glycero-alpha-D-manno-Heptose 1,7-bisphosphate. Reaction R09770. No gene is listed for this step.
3. D-glycero-alpha-D-manno-Heptose 1,7-bisphosphate => D-glycero-alpha-D-manno-Heptose 1-phosphate. D-glycero-alpha-D-manno-Heptose 1,7-bisphosphate + H2O <=> D-glycero-alpha-D-manno-Heptose 1-phosphate + Orthophosphate (R09771, EC 3.1.3.83). Catalysed by D-glycero-D-manno-heptose 1,7-bisphosphate phosphatase: HYN51_13755.
4. D-glycero-alpha-D-manno-Heptose 1-phosphate => GDP-D-glycero-alpha-D-manno-heptose. Reaction R09772. No gene is listed for this step.

## Further reactions
- UDP-2-acetamido-3-amino-2,3-dideoxy-alpha-D-glucuronate => UDP-2,3-diacetamido-2,3-dideoxy-alpha-D-glucuronate. Acetyl-CoA + UDP-2-acetamido-3-amino-2,3-dideoxy-alpha-D-glucuronate <=> CoA + UDP-2,3-diacetamido-2,3-dideoxy-alpha-D-glucuronate (R10100, EC 2.3.1.201). Catalysed by UDP-2-acetamido-3-amino-2,3-dideoxy-glucuronate N-acetyltransferase: HYN51_14555.
- 1,6-Anhydro-N-acetyl-beta-muramate => N-Acetylmuramic acid 6-phosphate. ATP + 1,6-Anhydro-N-acetyl-beta-muramate + H2O <=> ADP + N-Acetylmuramic acid 6-phosphate (R12755, EC 2.7.1.170). Catalysed by anhydro-N-acetylmuramic acid kinase: HYN51_01790.
- N-Acetyl-D-glucosamine => N-Acetyl-D-glucosamine 6-phosphate. ATP + N-Acetyl-D-glucosamine <=> ADP + N-Acetyl-D-glucosamine 6-phosphate (R01201, EC 2.7.1.59). Catalysed by N-acetylglucosamine kinase: HYN51_00565, HYN51_01830.
- UDP-glucuronate <=> UDP-D-galacturonate (R01385, EC 5.1.3.6). Catalysed by UDP-glucuronate 4-epimerase: HYN51_00205.
- UDP-glucose <=> UDP-alpha-D-galactose (R00291, EC 5.1.3.2). Catalysed by UDP-glucose 4-epimerase: galE (HYN51_03100), galE (HYN51_14525).
- D-Glucose 1-phosphate => ADP-glucose. ATP + D-Glucose 1-phosphate <=> Diphosphate + ADP-glucose (R00948, EC 2.7.7.27). Catalysed by glucose-1-phosphate adenylyltransferase: glgC (HYN51_02905).
- alpha-D-Glucose 6-phosphate <=> D-Fructose 6-phosphate (R13199, EC 5.3.1.9). Catalysed by glucose-6-phosphate isomerase: HYN51_07865.
- D-Fructose => D-Fructose 6-phosphate. ATP + D-Fructose <=> ADP + D-Fructose 6-phosphate (R00760, EC 2.7.1.4). Catalysed by fructokinase: HYN51_04860.

## Modules complete in this genome
- CMP-KDO biosynthesis, ribulose-5P => CMP-KDO (M00063)
- ADP-LDmanHep biosynthesis, sedoheptulose-7P => ADP-LDmanHep (M00064)
- Und-P-alpha-L-Ara4N biosynthesis, UDP-Glc => UDP-L-Ara4FN => Und-P-alpha-L-Ara4N (M00761)
- UDP-Gal biosynthesis, Gal => UDP-Gal (M00554)
- dTDP-L-Rha biosynthesis, Glc-1P => dTDP-L-Rha (M00793)
- UDP-GlcNAc biosynthesis, prokaryotes, Fru-6P => UDP-GlcNAc (M00909)
- UDP-MurNAc biosynthesis, Fru-6P => UDP-MurNAc (M00995)
- UDP-GlcA/GalA biosynthesis, UDP-Glc => UDP-GlcA => UDP-GalA (M00999)
- UDP-ManNAcA biosynthesis, UDP-GlcNAc => UDP-ManNAcA (M01014)
- dTDP-D-Fuc4NAc biosynthesis, Glc-1P => dTDP-D-Fuc4NAc (M01025)
